Path2Models BMID000000140634: Methane metabolism
Organism: Rickettsia rickettsii str. Hauke
5 reactions and 7 genes.
The model assigns no subsystems; reactions are grouped by the KEGG pathway of their KEGG reaction, so a group may be only a fragment of its pathway. Arrows are two-way because the pipeline did not curate directions.

reaction | equation | compartment | EC | gene rule | PMID
MNXR3464_i: (S)-malate:NAD+ oxidoreductase | H(+) + NADH(2-) + oxaloacetate ⇌ NAD(+) + (S)-malate | intracellular | 1.1.1.299, 1.1.1.37, 1.1.1.38 | RPM_02915 | -
MNXR56605_i: pyruvate:ferredoxin 2-oxidoreductase (CoA-acetylating) | H(+) + CO(2) + reduced ferredoxin + acetyl-CoA(4-) ⇌ CoA + oxidized ferredoxin + pyruvate | intracellular | 1.2.7.-, 1.2.7.1 | RPM_01950 or RPM_01955 or RPM_03895 or RPM_04295 or RPM_06795 | -
MNXR2619_i: 5,10-Methylenetetrahydrofolate:glycine hydroxymethyltransferase | (6R)-5,10-methylenetetrahydrofolate + H2O + glycine ⇌ L-serine + (6S)-5,6,7,8-tetrahydrofolate | intracellular | 2.1.2.1 | RPM_06335 | -
MNXR18595_i: 5,10-methylenetetrahydromethanopterin:glycine hydroxymethyltransferase | H2O + glycine + 5,10-methylenetetrahydromethanopterin(3-) ⇌ L-serine + 5,6,7,8-tetrahydromethanopterin(3-) | intracellular | 2.1.2.-, 2.1.2.1 | RPM_06335 | -
MNXR5465_i: L-Serine:glyoxylate aminotransferase | L-serine + glyoxylate ⇌ glycine + 3-hydroxypyruvate | intracellular | 2.6.1.45 | RPM_06335 | -